A KEGG organism pathway
Organism: Pseudomonas fluorescens Pf0-1 (Prokaryotes > Bacteria > other Gammaproteobacteria > Pseudomonas)
Genes are placed on KEGG's reference pathway by orthology. The organism may not use every step.

[Reaction sequence 1]
(1) beta-D-Glucose 6-phosphate => D-Glucono-1,5-lactone 6-phosphate. beta-D-Glucose 6-phosphate + NADP+ <=> D-Glucono-1,5-lactone 6-phosphate + NADPH + H+ (R02736, EC 1.1.1.363, 1.1.1.49). Catalysed by glucose-6-phosphate 1-dehydrogenase: Pfl01_2587, zwf (Pfl01_4363). Alternatively: beta-D-Glucose 6-phosphate + NAD+ <=> D-Glucono-1,5-lactone 6-phosphate + NADH + H+ (R10907, EC 1.1.1.363). Catalysed by glucose-6-phosphate 1-dehydrogenase: Pfl01_2587, zwf.
(2) D-Glucono-1,5-lactone 6-phosphate => 6-Phospho-D-gluconate. D-Glucono-1,5-lactone 6-phosphate + H2O <=> 6-Phospho-D-gluconate (R02035, EC 3.1.1.31). Catalysed by 6-phosphogluconolactonase: pgl (Pfl01_4362); 6-phosphogluconolactonase: Pfl01_3222.
(3) 6-Phospho-D-gluconate => D-Ribulose 5-phosphate. 6-Phospho-D-gluconate + NADP+ <=> D-Ribulose 5-phosphate + CO2 + NADPH + H+ (R01528, EC 1.1.1.44). Catalysed by 6-phosphogluconate dehydrogenase: Pfl01_2586. Alternatively: 6-Phospho-D-gluconate + NAD+ <=> D-Ribulose 5-phosphate + CO2 + NADH + H+ (R10221, EC 1.1.1.343). Catalysed by 6-phosphogluconate dehydrogenase: Pfl01_2586.
(4) D-Ribulose 5-phosphate <=> D-Xylulose 5-phosphate (R01529, EC 5.1.3.1). Catalysed by ribulose-phosphate 3-epimerase: rpe (Pfl01_5120).
(5) From the product of step 3: D-Ribulose 5-phosphate <=> D-Ribose 5-phosphate. D-Ribose 5-phosphate <=> D-Ribulose 5-phosphate (R01056, EC 5.3.1.6). Catalysed by ribose 5-phosphate isomerase A: rpiA (Pfl01_5382).
(6) D-Ribose 5-phosphate + D-Xylulose 5-phosphate <=> Sedoheptulose 7-phosphate + D-Glyceraldehyde 3-phosphate. Sedoheptulose 7-phosphate + D-Glyceraldehyde 3-phosphate <=> D-Ribose 5-phosphate + D-Xylulose 5-phosphate (R01641, EC 2.2.1.1). Catalysed by transketolase: tkt' (Pfl01_2718), tkt (Pfl01_2719), tktA (Pfl01_5267).
(7) Sedoheptulose 7-phosphate + D-Glyceraldehyde 3-phosphate <=> D-Erythrose 4-phosphate + D-Fructose 6-phosphate (R08575, EC 2.2.1.2). Catalysed by transaldolase: talB (Pfl01_3847).
(8) D-Erythrose 4-phosphate + D-Xylulose 5-phosphate <=> D-Fructose 6-phosphate + D-Glyceraldehyde 3-phosphate. D-Fructose 6-phosphate + D-Glyceraldehyde 3-phosphate <=> D-Erythrose 4-phosphate + D-Xylulose 5-phosphate (R01067, EC 2.2.1.1). Catalysed by transketolase: tkt', tkt, tktA.
(9) D-Fructose 6-phosphate <=> alpha-D-Glucose 6-phosphate. alpha-D-Glucose 6-phosphate <=> D-Fructose 6-phosphate (R13199, EC 5.3.1.9). Catalysed by glucose-6-phosphate isomerase: pgi (Pfl01_4813).
(10) alpha-D-Glucose 6-phosphate <=> beta-D-Glucose 6-phosphate (R02739, EC 5.3.1.9). Catalysed by glucose-6-phosphate isomerase: pgi.

[Reaction sequence 2]
(1) Acetyl-CoA + Oxaloacetate <=> Citrate. Citrate + CoA <=> Acetyl-CoA + H2O + Oxaloacetate (R00351, EC 2.3.3.1, 2.3.3.5). Catalysed by citrate synthase: Pfl01_1609; 2-methylcitrate synthase: Pfl01_1765.
(2) Citrate => Isocitrate. Citrate <=> cis-Aconitate + H2O (R01325, EC 4.2.1.3). Catalysed by aconitate hydratase: acnA (Pfl01_3890); aconitate hydratase 2 / 2-methylisocitrate dehydratase: Pfl01_3395. Then: Isocitrate <=> cis-Aconitate + H2O (R01900, EC 4.2.1.3). Catalysed by aconitate hydratase: acnA; aconitate hydratase 2 / 2-methylisocitrate dehydratase: Pfl01_3395. Alternatively: Citrate <=> Isocitrate (R01324, EC 4.2.1.3). Catalysed by aconitate hydratase: acnA; aconitate hydratase 2 / 2-methylisocitrate dehydratase: Pfl01_3395.
(3) Isocitrate => 2-Oxoglutarate. Isocitrate + NADP+ <=> Oxalosuccinate + NADPH + H+ (R01899, EC 1.1.1.42). Catalysed by isocitrate dehydrogenase: icd (Pfl01_3593), icd (Pfl01_3594). Then: Oxalosuccinate <=> 2-Oxoglutarate + CO2 (R00268, EC 1.1.1.42). Catalysed by isocitrate dehydrogenase: icd. Alternatively: Isocitrate + NADP+ <=> 2-Oxoglutarate + CO2 + NADPH + H+ (R00267, EC 1.1.1.42). Catalysed by isocitrate dehydrogenase: icd.
(4) 2-Oxoglutarate + Enzyme N6-(lipoyl)lysine => [Dihydrolipoyllysine-residue succinyltransferase] S-succinyldihydrolipoyllysine. 2-Oxoglutarate + Thiamin diphosphate <=> 3-Carboxy-1-hydroxypropyl-ThPP + CO2 (R00621, EC 1.2.4.2). Catalysed by 2-oxoglutarate dehydrogenase E1 component: Pfl01_1614. Then: 3-Carboxy-1-hydroxypropyl-ThPP + Enzyme N6-(lipoyl)lysine <=> [Dihydrolipoyllysine-residue succinyltransferase] S-succinyldihydrolipoyllysine + Thiamin diphosphate (R03316, EC 1.2.4.2). Catalysed by 2-oxoglutarate dehydrogenase E1 component: Pfl01_1614. Alternatively: 2-Oxoglutarate + Enzyme N6-(lipoyl)lysine <=> [Dihydrolipoyllysine-residue succinyltransferase] S-succinyldihydrolipoyllysine + CO2 (R01700, EC 1.2.4.2). Catalysed by 2-oxoglutarate dehydrogenase E1 component: Pfl01_1614.
(5) [Dihydrolipoyllysine-residue succinyltransferase] S-succinyldihydrolipoyllysine => Succinyl-CoA + Enzyme N6-(dihydrolipoyl)lysine. Succinyl-CoA + Enzyme N6-(dihydrolipoyl)lysine <=> CoA + [Dihydrolipoyllysine-residue succinyltransferase] S-succinyldihydrolipoyllysine (R02570, EC 2.3.1.61). Catalysed by 2-oxoglutarate dehydrogenase E2 component (dihydrolipoamide succinyltransferase): Pfl01_1615.
(6) Enzyme N6-(dihydrolipoyl)lysine => Enzyme N6-(lipoyl)lysine. Enzyme N6-(dihydrolipoyl)lysine + NAD+ <=> Enzyme N6-(lipoyl)lysine + NADH + H+ (R07618, EC 1.8.1.4). Catalysed by dihydrolipoyl dehydrogenase: Pfl01_1616, Pfl01_3466, lpdA (Pfl01_5671).
(7) Succinyl-CoA <=> Succinate. ATP + Succinate + CoA <=> ADP + Orthophosphate + Succinyl-CoA (R00405, EC 6.2.1.5). Catalysed by succinyl-CoA synthetase alpha subunit: Pfl01_1618; succinyl-CoA synthetase beta subunit: Pfl01_1617. Alternatively: Succinyl-CoA + Acetate <=> Acetyl-CoA + Succinate (R10343, EC 2.8.3.18). Catalysed by succinyl-CoA:acetate CoA-transferase: Pfl01_0111.
(8) Succinate <=> Fumarate. Quinone + Succinate <=> Hydroquinone + Fumarate (R02164, EC 1.3.5.1). Catalysed by succinate dehydrogenase flavoprotein subunit: Pfl01_1612; succinate dehydrogenase iron-sulfur subunit: Pfl01_1613; succinate dehydrogenase cytochrome b subunit: Pfl01_1610; succinate dehydrogenase membrane anchor subunit: Pfl01_1611.
(9) Fumarate <=> (S)-Malate. (S)-Malate <=> Fumarate + H2O (R01082, EC 4.2.1.2). Catalysed by fumarate hydratase, class I: Pfl01_4452; fumarate hydratase, class II: fumC1 (Pfl01_0849), fumC (Pfl01_4093).
(10) (S)-Malate => Oxaloacetate. (S)-Malate + Quinone <=> Oxaloacetate + Hydroquinone (R00361, EC 1.1.5.4). Catalysed by malate dehydrogenase (quinone): Pfl01_2102, Pfl01_4724.

[Reaction sequence 3]
(1) Oxaloacetate + Propanoyl-CoA <=> 2-Methylcitrate. 2-Methylcitrate + CoA <=> Propanoyl-CoA + Oxaloacetate + H2O (R00931, EC 2.3.3.5). Catalysed by 2-methylcitrate synthase: Pfl01_1765.
(2) 2-Methylcitrate => 2-Methyl-trans-aconitate. 2-Methylcitrate <=> 2-Methyl-trans-aconitate + H2O (R11263, EC 4.2.1.117). Catalysed by 2-methylcitrate dehydratase (2-methyl-trans-aconitate forming): Pfl01_1766.
(3) 2-Methyl-trans-aconitate <=> (Z)-But-2-ene-1,2,3-tricarboxylate (R11264, EC 5.3.3.-). Catalysed by 2-methylaconitate isomerase: Pfl01_1767.
Alternative to steps 2-3: 2-Methylcitrate => (Z)-But-2-ene-1,2,3-tricarboxylate. 2-Methylcitrate <=> (Z)-But-2-ene-1,2,3-tricarboxylate + H2O (R04424, EC 4.2.1.79). Catalysed by 2-methylcitrate dehydratase: Pfl01_1768.
(4) (Z)-But-2-ene-1,2,3-tricarboxylate <=> (2S,3R)-3-Hydroxybutane-1,2,3-tricarboxylate. (2S,3R)-3-Hydroxybutane-1,2,3-tricarboxylate <=> (Z)-But-2-ene-1,2,3-tricarboxylate + H2O (R04425, EC 4.2.1.99). Catalysed by aconitate hydratase 2 / 2-methylisocitrate dehydratase: Pfl01_3395; aconitate hydratase A / 2-methylisocitrate dehydratase: acnA.
(5) (2S,3R)-3-Hydroxybutane-1,2,3-tricarboxylate <=> Succinate. (2S,3R)-3-Hydroxybutane-1,2,3-tricarboxylate <=> Pyruvate + Succinate (R00409, EC 4.1.3.30). Catalysed by isocitrate/methylisocitrate lyase: aceA (Pfl01_3602); methylisocitrate lyase: Pfl01_1764.
(6) Succinate <=> Fumarate. Reaction R02164 (Pfl01_1612, Pfl01_1613, Pfl01_1610, Pfl01_1611), as in step 8 of reaction sequence 2.
(7) Fumarate <=> (S)-Malate. Reaction R01082 (Pfl01_4452, fumC1, fumC), as in step 9 of reaction sequence 2.
(8) (S)-Malate => Oxaloacetate. Reaction R00361 (Pfl01_2102, Pfl01_4724), as in step 10 of reaction sequence 2.

[Reaction sequence 4]
(1) Glycerone phosphate <=> D-Glyceraldehyde 3-phosphate. D-Glyceraldehyde 3-phosphate <=> Glycerone phosphate (R01015, EC 5.3.1.1). Catalysed by triosephosphate isomerase (TIM): tpiA (Pfl01_0775).
(2) D-Glyceraldehyde 3-phosphate <=> 3-Phospho-D-glyceroyl phosphate. D-Glyceraldehyde 3-phosphate + Orthophosphate + NAD+ <=> 3-Phospho-D-glyceroyl phosphate + NADH + H+ (R01061, EC 1.2.1.12). Catalysed by glyceraldehyde 3-phosphate dehydrogenase (phosphorylating): Pfl01_3865, gapA (Pfl01_4376).
(3) 3-Phospho-D-glyceroyl phosphate <=> 3-Phospho-D-glycerate. ATP + 3-Phospho-D-glycerate <=> ADP + 3-Phospho-D-glyceroyl phosphate (R01512, EC 2.7.2.3). Catalysed by phosphoglycerate kinase: pgk (Pfl01_5265).
(4) 3-Phospho-D-glycerate <=> 2-Phospho-D-glycerate. 2-Phospho-D-glycerate <=> 3-Phospho-D-glycerate (R01518, EC 5.4.2.12). Catalysed by 2,3-bisphosphoglycerate-independent phosphoglycerate mutase: Pfl01_0333.
(5) 2-Phospho-D-glycerate <=> Phosphoenolpyruvate. 2-Phospho-D-glycerate <=> Phosphoenolpyruvate + H2O (R00658, EC 4.2.1.11). Catalysed by enolase 1/2/3: Pfl01_1121.
(6) Phosphoenolpyruvate => Pyruvate. ATP + Pyruvate <=> ADP + Phosphoenolpyruvate (R00200, EC 2.7.1.40). Catalysed by pyruvate kinase: Pfl01_1594, pykA (Pfl01_4448).

[Reaction sequence 5]
(1) beta-D-Glucose 6-phosphate => D-Glucono-1,5-lactone 6-phosphate. Reaction R02736 (Pfl01_2587, zwf), as in step 1 of reaction sequence 1.
(2) D-Glucono-1,5-lactone 6-phosphate => 6-Phospho-D-gluconate. Reaction R02035 (pgl, Pfl01_3222), as in step 2 of reaction sequence 1.
(3) 6-Phospho-D-gluconate => 2-Dehydro-3-deoxy-6-phospho-D-gluconate. 6-Phospho-D-gluconate <=> 2-Dehydro-3-deoxy-6-phospho-D-gluconate + H2O (R02036, EC 4.2.1.12). Catalysed by phosphogluconate dehydratase: edd (Pfl01_4375).
(4) 2-Dehydro-3-deoxy-6-phospho-D-gluconate <=> D-Glyceraldehyde 3-phosphate + Pyruvate (R05605, EC 4.1.2.14). Catalysed by 2-dehydro-3-deoxyphosphogluconate aldolase / (4S)-4-hydroxy-2-oxoglutarate aldolase: eda (Pfl01_4361).

[Reaction sequence 6]
(1) Glycine + Lipoylprotein <=> [Protein]-S8-aminomethyldihydrolipoyllysine + CO2 (R03425, EC 1.4.4.2). Catalysed by glycine cleavage system P protein (glycine dehydrogenase): gcvP (Pfl01_4392), gcvP (Pfl01_5426).
(2) [Protein]-S8-aminomethyldihydrolipoyllysine + Tetrahydrofolate <=> Dihydrolipoylprotein + 5,10-Methylenetetrahydrofolate + Ammonia (R04125, EC 2.1.2.10). Catalysed by glycine cleavage system T protein (aminomethyltransferase): gcvT (Pfl01_4394), gcvT (Pfl01_5428).
(3) Dihydrolipoylprotein => Lipoylprotein. Dihydrolipoylprotein + NAD+ <=> Lipoylprotein + NADH + H+ (R03815, EC 1.8.1.4). Catalysed by dihydrolipoyl dehydrogenase: Pfl01_1616, Pfl01_3466, lpdA.
(4) From the substrate of step 2: Glycine + Tetrahydrofolate => Ammonia + 5,10-Methylenetetrahydrofolate. Glycine + Tetrahydrofolate + NAD+ <=> 5,10-Methylenetetrahydrofolate + Ammonia + CO2 + NADH + H+ (R01221, EC 1.4.1.27). Catalysed by glycine cleavage system P protein (glycine dehydrogenase): gcvP; dihydrolipoyl dehydrogenase: Pfl01_1616, Pfl01_3466, lpdA; glycine cleavage system T protein (aminomethyltransferase): gcvT; glycine cleavage system H protein: Pfl01_4391, gcvH (Pfl01_5427).

[Reaction sequence 7]
(1) 3-Phospho-D-glycerate => 3-Phosphonooxypyruvate. 3-Phospho-D-glycerate + NAD+ <=> 3-Phosphonooxypyruvate + NADH + H+ (R01513, EC 1.1.1.95). Catalysed by D-3-phosphoglycerate dehydrogenase / 2-oxoglutarate reductase: Pfl01_2987, serA (Pfl01_5387).
(2) 3-Phosphonooxypyruvate => O-Phospho-L-serine. O-Phospho-L-serine + 2-Oxoglutarate <=> 3-Phosphonooxypyruvate + L-Glutamate (R04173, EC 2.6.1.52). Catalysed by phosphoserine aminotransferase: serC (Pfl01_4077).
(3) O-Phospho-L-serine => L-Serine. O-Phospho-L-serine + H2O <=> L-Serine + Orthophosphate (R00582, EC 3.1.3.3). Catalysed by phosphoserine phosphatase: Pfl01_0506; phosphoserine / homoserine phosphotransferase: Pfl01_1758.

[Reaction sequence 8]
(1) L-Serine => O-Acetyl-L-serine. L-Serine + Acetyl-CoA <=> O-Acetyl-L-serine + CoA (R00586, EC 2.3.1.30). Catalysed by serine O-acetyltransferase: Pfl01_0246, Pfl01_4614.
(2) O-Acetyl-L-serine + Hydrogen sulfide => L-Cysteine. O-Acetyl-L-serine + Hydrogen sulfide <=> L-Cysteine + Acetate (R00897, EC 2.5.1.47). Catalysed by cysteine synthase: Pfl01_1235, Pfl01_1413.

[Reaction sequence 9 (genes listed for only part of it)]
(1) CO2 + D-Ribulose 1,5-bisphosphate => 3-Phospho-D-glycerate. Reaction R00024. No gene is listed for this step.
(2) 3-Phospho-D-glycerate <=> 3-Phospho-D-glyceroyl phosphate. Reaction R01512 (pgk), as in step 3 of reaction sequence 4.
(3) 3-Phospho-D-glyceroyl phosphate <=> D-Glyceraldehyde 3-phosphate. Reaction R01061 (Pfl01_3865, gapA), as in step 2 of reaction sequence 4.
(4) D-Glyceraldehyde 3-phosphate <=> Glycerone phosphate. Reaction R01015 (tpiA), as in step 1 of reaction sequence 4.
(5) D-Glyceraldehyde 3-phosphate + Glycerone phosphate <=> D-Fructose 1,6-bisphosphate. D-Fructose 1,6-bisphosphate <=> Glycerone phosphate + D-Glyceraldehyde 3-phosphate (R01068, EC 4.1.2.13). Catalysed by fructose-bisphosphate aldolase, class II: Pfl01_5259, fba (Pfl01_5262).
(6) D-Fructose 1,6-bisphosphate => D-Fructose 6-phosphate. D-Fructose 1,6-bisphosphate + H2O <=> D-Fructose 6-phosphate + Orthophosphate (R00762, EC 3.1.3.11). Catalysed by fructose-1,6-bisphosphatase I: Pfl01_0352.
(7) D-Fructose 6-phosphate + D-Glyceraldehyde 3-phosphate <=> D-Erythrose 4-phosphate + D-Xylulose 5-phosphate. Reaction R01067 (tkt', tkt, tktA), as in step 8 of reaction sequence 1.
(8) D-Erythrose 4-phosphate + Glycerone phosphate => Sedoheptulose 1,7-bisphosphate. Sedoheptulose 1,7-bisphosphate <=> Glycerone phosphate + D-Erythrose 4-phosphate (R01829, EC 4.1.2.13). Catalysed by fructose-bisphosphate aldolase, class II: Pfl01_5259, fba.
(9) From the product of step 7: D-Erythrose 4-phosphate + D-Fructose 6-phosphate <=> Sedoheptulose 7-phosphate + D-Glyceraldehyde 3-phosphate. Reaction R08575 (talB), as in step 7 of reaction sequence 1.
(10) From the product of step 8: Sedoheptulose 1,7-bisphosphate => Sedoheptulose 7-phosphate. Reaction R01845. No gene is listed for this step.
(11) Sedoheptulose 7-phosphate + D-Glyceraldehyde 3-phosphate <=> D-Ribose 5-phosphate + D-Xylulose 5-phosphate. Reaction R01641 (tkt', tkt, tktA), as in step 6 of reaction sequence 1.
(12) D-Ribose 5-phosphate <=> D-Ribulose 5-phosphate. Reaction R01056 (rpiA), as in step 5 of reaction sequence 1.
(13) From the product of step 11: D-Xylulose 5-phosphate <=> D-Ribulose 5-phosphate. Reaction R01529 (rpe), as in step 4 of reaction sequence 1.
(14) D-Ribulose 5-phosphate => D-Ribulose 1,5-bisphosphate. Reaction R01523. No gene is listed for this step.

[Reaction sequence 10 (genes listed for only part of it)]
(1) Glycine => L-Serine. 5,10-Methylenetetrahydrofolate + Glycine + H2O <=> Tetrahydrofolate + L-Serine (R00945, EC 2.1.2.1). Catalysed by glycine hydroxymethyltransferase: glyA (Pfl01_2312), glyA (Pfl01_4877), glyA (Pfl01_5208).
(2) L-Serine => Hydroxypyruvate. Reaction R00588. No gene is listed for this step.
(3) Hydroxypyruvate => D-Glycerate. D-Glycerate + NAD+ <=> Hydroxypyruvate + NADH + H+ (R01388, EC 1.1.1.29). Catalysed by glycerate dehydrogenase: Pfl01_4711.
(4) D-Glycerate => 2-Phospho-D-glycerate. D-Glycerate + ATP <=> 2-Phospho-D-glycerate + ADP (R08572, EC 2.7.1.165). Catalysed by glycerate 2-kinase: Pfl01_1595.
(5) 2-Phospho-D-glycerate <=> Phosphoenolpyruvate. Reaction R00658 (Pfl01_1121), as in step 5 of reaction sequence 4.
(6) Phosphoenolpyruvate => Oxaloacetate. Orthophosphate + Oxaloacetate <=> H2O + Phosphoenolpyruvate + CO2 (R00345, EC 4.1.1.31). Catalysed by phosphoenolpyruvate carboxylase: Pfl01_1069.
(7) Oxaloacetate <=> (S)-Malate. Reaction R00342. No gene is listed for this step.
(8) (S)-Malate => L-Malyl-CoA. Reaction R01256. No gene is listed for this step.
(9) L-Malyl-CoA <=> Glyoxylate. Reaction R00473. No gene is listed for this step.
(10) Glyoxylate => Glycine. Reaction R00588. No gene is listed for this step.

[Reaction sequence 11 (genes listed for only part of it)]
(1) Acetyl-CoA + Oxaloacetate <=> Citrate. Reaction R00351 (Pfl01_1609, Pfl01_1765), as in step 1 of reaction sequence 2.
(2) Citrate => cis-Aconitate. Reaction R01325 (acnA, Pfl01_3395), as in step 2 of reaction sequence 2.
(3) cis-Aconitate => Isocitrate. Reaction R01900 (acnA, Pfl01_3395), as in step 2 of reaction sequence 2.
(4) Isocitrate => Glyoxylate. Isocitrate <=> Succinate + Glyoxylate (R00479, EC 4.1.3.1). Catalysed by isocitrate/methylisocitrate lyase: aceA.
(5) Acetyl-CoA + Glyoxylate <=> (S)-Malate. (S)-Malate + CoA <=> Acetyl-CoA + H2O + Glyoxylate (R00472, EC 2.3.3.9). Catalysed by malate synthase: glcB (Pfl01_5183).
(6) (S)-Malate <=> Oxaloacetate. Reaction R00342. No gene is listed for this step.

[Further reactions]
Acetyl-CoA => Malonyl-CoA. ATP + Acetyl-CoA + HCO3- <=> ADP + Orthophosphate + Malonyl-CoA (R00742, EC 6.4.1.2). Catalysed by acetyl-CoA carboxylase, biotin carboxylase subunit: Pfl01_0618; acetyl-CoA carboxylase carboxyl transferase subunit alpha: Pfl01_1117; acetyl-CoA carboxylase carboxyl transferase subunit beta: Pfl01_1898; acetyl-CoA carboxylase biotin carboxyl carrier protein: Pfl01_0619.
3-Hydroxypropionyl-CoA => Propenoyl-CoA. 3-Hydroxypropionyl-CoA <=> Propenoyl-CoA + H2O (R03045, EC 4.2.1.17). Catalysed by 3-hydroxyacyl-CoA dehydrogenase / enoyl-CoA hydratase / 3-hydroxybutyryl-CoA epimerase: Pfl01_1740; 3-hydroxyacyl-CoA dehydrogenase / enoyl-CoA hydratase / 3-hydroxybutyryl-CoA epimerase / enoyl-CoA isomerase: fadB (Pfl01_3879).
(S)-Methylmalonyl-CoA => (R)-Methylmalonyl-CoA. (R)-Methylmalonyl-CoA <=> (S)-Methylmalonyl-CoA (R02765, EC 5.1.99.1). Catalysed by methylmalonyl-CoA/ethylmalonyl-CoA epimerase: Pfl01_2226.
Crotonoyl-CoA <=> (S)-3-Hydroxybutanoyl-CoA. (S)-3-Hydroxybutanoyl-CoA <=> Crotonoyl-CoA + H2O (R03026, EC 4.2.1.17). Catalysed by 3-hydroxyacyl-CoA dehydrogenase / enoyl-CoA hydratase / 3-hydroxybutyryl-CoA epimerase: Pfl01_1740; 3-hydroxyacyl-CoA dehydrogenase / enoyl-CoA hydratase / 3-hydroxybutyryl-CoA epimerase / enoyl-CoA isomerase: fadB.
(S)-3-Hydroxybutanoyl-CoA <=> Acetoacetyl-CoA. (S)-3-Hydroxybutanoyl-CoA + NAD+ <=> Acetoacetyl-CoA + NADH + H+ (R01975, EC 1.1.1.35). Catalysed by 3-hydroxyacyl-CoA dehydrogenase / enoyl-CoA hydratase / 3-hydroxybutyryl-CoA epimerase: Pfl01_1740; 3-hydroxyacyl-CoA dehydrogenase / enoyl-CoA hydratase / 3-hydroxybutyryl-CoA epimerase / enoyl-CoA isomerase: fadB; 3-hydroxyacyl-CoA dehydrogenase: Pfl01_2754.
Acetoacetyl-CoA <=> Acetyl-CoA. 2 Acetyl-CoA <=> CoA + Acetoacetyl-CoA (R00238, EC 2.3.1.9). Catalysed by acetyl-CoA C-acetyltransferase: Pfl01_0656, Pfl01_1739, Pfl01_2074, Pfl01_2868.
Pyruvate => Phosphoenolpyruvate. ATP + Pyruvate + H2O <=> AMP + Phosphoenolpyruvate + Orthophosphate (R00199, EC 2.7.9.2). Catalysed by pyruvate, water dikinase: Pfl01_1770.
(R)-3-Hydroxybutanoyl-CoA <=> Crotonoyl-CoA. (R)-3-Hydroxybutanoyl-CoA <=> Crotonoyl-CoA + H2O (R03027, EC 4.2.1.55). Catalysed by 3-hydroxybutyryl-CoA dehydratase: Pfl01_4044, Pfl01_4356.
(2S)-Ethylmalonyl-CoA <=> (2R)-Ethylmalonyl-CoA (R09979, EC 5.1.99.1). Catalysed by methylmalonyl-CoA/ethylmalonyl-CoA epimerase: Pfl01_2226.
Pyruvate => Oxaloacetate. ATP + Pyruvate + HCO3- <=> ADP + Orthophosphate + Oxaloacetate (R00344, EC 6.4.1.1). Catalysed by pyruvate carboxylase subunit A: pycA (Pfl01_5640); pyruvate carboxylase subunit B: oadA (Pfl01_5639).
alpha-D-Glucose => alpha-D-Glucose 6-phosphate. ATP + alpha-D-Glucose <=> ADP + alpha-D-Glucose 6-phosphate (R01786, EC 2.7.1.2). Catalysed by glucokinase: glk (Pfl01_4374).
Hydrogen peroxide => Oxygen. 2 Hydrogen peroxide <=> Oxygen + 2 H2O (R00009, EC 1.11.1.6). Catalysed by catalase: Pfl01_0064, katA (Pfl01_2262), Pfl01_2365, Pfl01_3665, katB (Pfl01_4886), katA (Pfl01_5053).
Acetyl phosphate <=> Acetyl-CoA. Acetyl-CoA + Orthophosphate <=> CoA + Acetyl phosphate (R00230, EC 2.3.1.8). Catalysed by phosphate acetyltransferase: Pfl01_0880.
Acetate => Acetyl-CoA. ATP + Acetate + CoA <=> AMP + Diphosphate + Acetyl-CoA (R00235, EC 6.2.1.1). Catalysed by acetyl-CoA synthetase: Pfl01_2870, acs (Pfl01_4293), acs (Pfl01_4814).
10-Formyltetrahydrofolate => 5,10-Methenyltetrahydrofolate. 5,10-Methenyltetrahydrofolate + H2O <=> 10-Formyltetrahydrofolate + H+ (R01655, EC 3.5.4.9). Catalysed by methylenetetrahydrofolate dehydrogenase (NADP+) / methenyltetrahydrofolate cyclohydrolase: folD (Pfl01_3699).
5,10-Methenyltetrahydrofolate => 5,10-Methylenetetrahydrofolate. 5,10-Methylenetetrahydrofolate + NADP+ <=> 5,10-Methenyltetrahydrofolate + NADPH (R01220, EC 1.5.1.5). Catalysed by methylenetetrahydrofolate dehydrogenase (NADP+) / methenyltetrahydrofolate cyclohydrolase: folD.
5,10-Methylenetetrahydrofolate => 5-Methyltetrahydrofolate. 5-Methyltetrahydrofolate + NAD+ <=> 5,10-Methylenetetrahydrofolate + NADH + H+ (R07168, EC 1.5.1.54). Catalysed by methylenetetrahydrofolate reductase (NADH): metF (Pfl01_5281).
Propanoyl-CoA => Propenoyl-CoA. Electron-transferring flavoprotein + Propanoyl-CoA <=> Reduced electron-transferring flavoprotein + Propenoyl-CoA (R04432, EC 1.3.8.1). Catalysed by butyryl-CoA dehydrogenase: Pfl01_2867.
Propanoyl-CoA => Propenoyl-CoA. Propanoyl-CoA + Oxygen <=> Propenoyl-CoA + Hydrogen peroxide (R12356, EC 1.3.3.6). Catalysed by acyl-CoA oxidase: Pfl01_2861.
3-Oxopropanoate => Acetyl-CoA. 3-Oxopropanoate + CoA + NAD+ <=> Acetyl-CoA + CO2 + NADH + H+ (R00705, EC 1.2.1.18, 1.2.1.27). Catalysed by malonate-semialdehyde dehydrogenase (acetylating) / methylmalonate-semialdehyde dehydrogenase: Pfl01_0686, Pfl01_0695.
3-Oxopropanoate => Acetyl-CoA. 3-Oxopropanoate + CoA + NADP+ <=> Acetyl-CoA + CO2 + NADPH + H+ (R00706, EC 1.2.1.18). Catalysed by malonate-semialdehyde dehydrogenase (acetylating) / methylmalonate-semialdehyde dehydrogenase: Pfl01_0686, Pfl01_0695.
2-Dehydro-3-deoxy-D-gluconate => 2-Dehydro-3-deoxy-6-phospho-D-gluconate. ATP + 2-Dehydro-3-deoxy-D-gluconate <=> ADP + 2-Dehydro-3-deoxy-6-phospho-D-gluconate (R01541, EC 2.7.1.45). Catalysed by 2-dehydro-3-deoxygluconokinase: kdgK (Pfl01_3085).
Oxaloacetate => Phosphoenolpyruvate. ATP + Oxaloacetate <=> ADP + Phosphoenolpyruvate + CO2 (R00341, EC 4.1.1.49). Catalysed by phosphoenolpyruvate carboxykinase (ATP): Pfl01_0268.
(S)-Malate <=> Pyruvate + CO2. (S)-Malate + NADP+ <=> Pyruvate + CO2 + NADPH + H+ (R00216, EC 1.1.1.40). Catalysed by malate dehydrogenase (oxaloacetate-decarboxylating)(NADP+): Pfl01_0403.
D-Ribose 5-phosphate <=> 5-Phospho-alpha-D-ribose 1-diphosphate. ATP + D-Ribose 5-phosphate <=> AMP + 5-Phospho-alpha-D-ribose 1-diphosphate (R01049, EC 2.7.6.1). Catalysed by ribose-phosphate pyrophosphokinase: prs (Pfl01_4753).
Pyruvate => Acetyl-CoA. Pyruvate + CoA + NAD+ <=> Acetyl-CoA + CO2 + NADH + H+ (R00209, EC 1.2.1.104). Catalysed by pyruvate dehydrogenase E1 component: Pfl01_0463; dihydrolipoyl dehydrogenase: Pfl01_1616, Pfl01_3466, lpdA; pyruvate dehydrogenase E2 component (dihydrolipoyllysine-residue acetyltransferase): Pfl01_0462.
Butanoyl-CoA => Crotonoyl-CoA. Butanoyl-CoA + FAD <=> FADH2 + Crotonoyl-CoA (R01175, EC 1.3.3.6, 1.3.8.1). Catalysed by acyl-CoA oxidase: Pfl01_2861; butyryl-CoA dehydrogenase: Pfl01_2867.
D-Glyceraldehyde 3-phosphate => 3-Phospho-D-glycerate. D-Glyceraldehyde 3-phosphate + NADP+ + H2O <=> 3-Phospho-D-glycerate + NADPH + H+ (R01058, EC 1.2.1.9). Catalysed by glyceraldehyde-3-phosphate dehydrogenase (NADP+): Pfl01_2492.
2-Oxoglutarate => Succinyl-CoA. 2-Oxoglutarate + CoA + NAD+ <=> Succinyl-CoA + CO2 + NADH + H+ (R08549, EC 1.2.1.105). Catalysed by 2-oxoglutarate dehydrogenase E1 component: Pfl01_1614; dihydrolipoyl dehydrogenase: Pfl01_1616, Pfl01_3466, lpdA; 2-oxoglutarate dehydrogenase E2 component (dihydrolipoamide succinyltransferase): Pfl01_1615.
alpha-D-Glucose 6-phosphate <=> beta-D-Fructose 6-phosphate (R02740, EC 5.3.1.9). Catalysed by glucose-6-phosphate isomerase: pgi.
L-Serine => Ammonia + Pyruvate. L-Serine <=> Pyruvate + Ammonia (R00220, EC 4.3.1.17, 4.3.1.19). Catalysed by L-serine dehydratase: Pfl01_0920, sdaA (Pfl01_4393), sdaA (Pfl01_5237); threonine dehydratase: Pfl01_2225, Pfl01_2619, ilvA (Pfl01_5381); L-serine/L-threonine ammonia-lyase: Pfl01_3526.
Ammonia => Carbamoyl phosphate. ATP + Ammonia + HCO3- <=> ADP + Carbamoyl phosphate + H2O (R00150, EC 2.7.2.2). Catalysed by carbamate kinase: arcC (Pfl01_4388).
Formate => CO2. Formate + NAD+ <=> H+ + CO2 + NADH (R00519, EC 1.17.1.9). Catalysed by formate dehydrogenase major subunit: Pfl01_2697, fdoG (Pfl01_2698); formate dehydrogenase iron-sulfur subunit: fdnH (Pfl01_2699); formate dehydrogenase subunit gamma: fdoI (Pfl01_2700).
D-Gluconic acid => 6-Phospho-D-gluconate. ATP + D-Gluconic acid <=> ADP + 6-Phospho-D-gluconate (R01737, EC 2.7.1.12). Catalysed by gluconokinase: idnK (Pfl01_4336).
Formaldehyde => Formate. S-Formylglutathione + H2O <=> Formate + Glutathione (R00527, EC 3.1.2.12). Catalysed by S-formylglutathione hydrolase: Pfl01_1126.
Formaldehyde => Formate. Formaldehyde + NAD+ + H2O <=> Formate + NADH + H+ (R00604, EC 1.2.1.46). Catalysed by glutathione-independent formaldehyde dehydrogenase: fdhA (Pfl01_5202).
Formaldehyde => Formate. S-(Hydroxymethyl)glutathione + NAD+ <=> S-Formylglutathione + NADH + H+ (R06983, EC 1.1.1.284). Catalysed by S-(hydroxymethyl)glutathione dehydrogenase / alcohol dehydrogenase: Pfl01_1125.
Links beta-D-Glucose and D-Glucono-1,5-lactone. beta-D-Glucose + NAD+ <=> D-Glucono-1,5-lactone + NADH + H+ (R01520, EC 1.1.1.47). Catalysed by glucose 1-dehydrogenase: Pfl01_1840.
D-Glucono-1,5-lactone => D-Gluconic acid. D-Glucono-1,5-lactone + H2O <=> D-Gluconic acid (R01519, EC 3.1.1.17). Catalysed by gluconolactonase: Pfl01_2803.
Links beta-D-Glucose and D-Glucono-1,5-lactone. beta-D-Glucose + NADP+ <=> D-Glucono-1,5-lactone + NADPH + H+ (R01521, EC 1.1.1.47). Catalysed by glucose 1-dehydrogenase: Pfl01_1840.

This pathway is Carbon metabolism - Pseudomonas fluorescens Pf0-1.
KEGG pathway pfo01200
Class: Pathway map

[Modules complete in this genome]
Serine biosynthesis, glycerate-3P => serine (M00020)
Cysteine biosynthesis, serine => cysteine (M00021)
Citrate cycle, first carbon oxidation, oxaloacetate => 2-oxoglutarate (M00010)
Citrate cycle, second carbon oxidation, 2-oxoglutarate => oxaloacetate (M00011)
Glycolysis, core module involving three-carbon compounds (M00002)
Pentose phosphate pathway (Pentose phosphate cycle) (M00004)
PRPP biosynthesis, ribose-5P => PRPP (M00005)
Pentose phosphate pathway, oxidative phase, glucose-6P => ribulose-5P (M00006)
Pentose phosphate pathway, non-oxidative phase, fructose-6P => ribose-5P (M00007)
Entner-Doudoroff pathway, glucose-6P => glyceraldehyde-3P + pyruvate (M00008)
Citrate cycle (TCA cycle, Krebs cycle) (M00009)
Glycine cleavage system (M00621)
Pyruvate oxidation, pyruvate => acetyl-CoA (M00307)
Methylcitrate cycle (M00982)
